One subsystem of Achromobacter xylosoxidans GCF_001641525.1 (cristalzucsd/Achromobacter_xylosoxidans), a genome-scale metabolic model of Achromobacter xylosoxidans: 27 reactions and 21 genes.
The model file names no subsystems; reactions are grouped by the subsystem or pathway that their identifiers have in BiGG, VMH, KEGG or MetaCyc, so a group may be only a fragment of its pathway.

1. Dihydroorotase, EC 3.5.2.3
   (S)-Dihydroorotate + H2O <=> H+ + N-Carbamoyl-L-aspartate  (cytoplasm)
   Genes: G_WP_240622179__46__1 [WP_240622179.1]

2. Orotidine-5'-phosphate decarboxylase, EC 4.1.1.23
   H+ + Orotidine 5'-phosphate => UMP + CO2  (cytoplasm)
   Genes: G_WP_056325448__46__1 [WP_056325448.1]

3. Orotate phosphoribosyltransferase, EC 2.4.2.10
   Orotidine 5'-phosphate + Diphosphate <=> 5-Phospho-alpha-D-ribose 1-diphosphate + Orotate  (cytoplasm)
   Genes: G_WP_056319532__46__1 [WP_056319532.1]

4. Glutamine phosphoribosyldiphosphate amidotransferase, EC 2.4.2.14
   L-Glutamine + H2O + 5-Phospho-alpha-D-ribose 1-diphosphate => Diphosphate + L-Glutamate + 5-Phospho-beta-D-ribosylamine  (cytoplasm)
   Genes: G_WP_063952306__46__1 [WP_063952306.1] or G_WP_063952306__46__1 [WP_063952306.1]

5. Phosphoribosylglycinamide synthase, EC 6.3.4.13
   ATP + Glycine + 5-Phospho-beta-D-ribosylamine <=> H+ + ADP + Phosphate + N1-(5-Phospho-D-ribosyl)glycinamide  (cytoplasm)
   Genes: G_WP_056315584__46__1 [WP_056315584.1]

6. Phosphoribosylglycinamide formyltransferase, EC 2.1.2.2
   10-Formyltetrahydrofolate + N1-(5-Phospho-D-ribosyl)glycinamide <=> H+ + 5,6,7,8-Tetrahydrofolate + N2-Formyl-N1-(5-phospho-D-ribosyl)glycinamide  (cytoplasm)
   Genes: G_WP_172802195__46__1 [WP_172802195.1]

7. Phosphoribosylformylglycinamidine synthase, EC 6.3.5.3
   ATP + L-Glutamine + H2O + N2-Formyl-N1-(5-phospho-D-ribosyl)glycinamide => 2-(Formamido)-N1-(5-phospho-D-ribosyl)acetamidine + H+ + ADP + Phosphate + L-Glutamate  (cytoplasm)
   Genes: G_WP_063952272__46__1 [WP_063952272.1] or G_WP_063952272__46__1 [WP_063952272.1]

8. Phosphoribosylaminoimidazole synthase, EC 6.3.3.1
   2-(Formamido)-N1-(5-phospho-D-ribosyl)acetamidine + ATP => 2 H+ + ADP + 5-amino-1-(5-phospho-D-ribosyl)imidazole + Phosphate  (cytoplasm)
   Genes: G_WP_063953360__46__1 [WP_063953360.1]

9. Phosphoribosylaminoimidazole carboxylase, EC 6.3.4.18
   5-amino-1-(5-phospho-D-ribosyl)imidazole + ATP + Bicarbonate => H+ + ADP + Phosphate + 5-phosphoribosyl-5-carboxyaminoimidazole  (cytoplasm)
   Genes: G_WP_063953206__46__1 [WP_063953206.1]

10. Phosphoribosylaminoimidazole carboxylase (mutase rxn), EC 5.4.99.18
   5-amino-1-(5-phospho-D-ribosyl)imidazole-4-carboxylate <=> 5-phosphoribosyl-5-carboxyaminoimidazole  (cytoplasm)
   Genes: G_WP_056570908__46__1 [WP_056570908.1]

11. Phosphoribosylaminoimidazolecarboxamide formyltransferase, EC 2.1.2.3
   10-Formyltetrahydrofolate + 5-Amino-1-(5-Phospho-D-ribosyl)imidazole-4-carboxamide <=> 5,6,7,8-Tetrahydrofolate + 5-Formamido-1-(5-phospho-D-ribosyl)imidazole-4-carboxamide  (cytoplasm)
   Genes: G_WP_063953103__46__1 [WP_063953103.1]

12. IMP cyclohydrolase, EC 2.1.2.3, 3.5.4.10
   IMP + H2O <=> 5-Formamido-1-(5-phospho-D-ribosyl)imidazole-4-carboxamide  (cytoplasm)
   Genes: G_WP_063953103__46__1 [WP_063953103.1]

13. GAR transformylase-T, EC 2.1.2.-
   ATP + Formate + N1-(5-Phospho-D-ribosyl)glycinamide => H+ + ADP + Phosphate + N2-Formyl-N1-(5-phospho-D-ribosyl)glycinamide  (cytoplasm)
   Genes: G_WP_155739249__46__1 [WP_155739249.1]

14. Dihydoorotic acid dehydrogenase (quinone8)
   (S)-Dihydroorotate + Ubiquinone-8 => Ubiquinol-8 + Orotate  (cytoplasm)
   Genes: G_WP_063953086__46__1 [WP_063953086.1]

15. Aspartate carbamoyltransferase, EC 2.1.3.2
   L-Aspartate + Carbamoyl phosphate => H+ + Phosphate + N-Carbamoyl-L-aspartate  (cytoplasm)
   Genes: G_WP_056322519__46__1 [WP_056322519.1]

16. Purine Nucleoside Phorphoramidase
   GMP-N-?-(N-?-acetyl lysine methyl ester) 5'-phosphoramidate + H2O => N-?-acetyl lysine methyl ester + GMP  (cytoplasm)
   Genes: G_WP_056320402__46__1 [WP_056320402.1]

17. GMP reductase, EC 1.7.1.7
   2 H+ + GMP + NADPH => IMP + Ammonium + NADP+  (cytoplasm)
   Genes: G_WP_063952246__46__1 [WP_063952246.1]

18. Adenylosuccinate synthase, EC 6.3.4.4
   L-Aspartate + IMP + GTP => 2 H+ + Phosphate + GDP + N6-(1,2-Dicarboxyethyl)-AMP  (cytoplasm)
   Genes: G_WP_056571408__46__1 [WP_056571408.1]

19. Adenylsuccinate lyase, EC 4.3.2.2
   N6-(1,2-Dicarboxyethyl)-AMP <=> Fumarate + AMP  (cytoplasm)
   Genes: G_WP_062838459__46__1 [WP_062838459.1]

20. Adenylosuccinate lyase, EC 4.3.2.2
   (S)-2-[5-Amino-1-(5-phospho-D-ribosyl)imidazole-4-carboxamido]succinate <=> 5-Amino-1-(5-Phospho-D-ribosyl)imidazole-4-carboxamide + Fumarate  (cytoplasm)
   Genes: G_WP_062838459__46__1 [WP_062838459.1]

21. Fumarate dependent DHORD, EC 1.3.98.1
   (S)-Dihydroorotate + Fumarate => Orotate + Succinate  (cytoplasm)

22. IMP dehydrogenase, EC 1.1.1.205
   IMP + NAD+ + H2O => H+ + Xanthosine 5'-phosphate + NADH  (cytoplasm)
   Genes: G_WP_063952246__46__1 [WP_063952246.1]

23. GMP synthase, EC 6.3.5.2
   ATP + L-Glutamine + Xanthosine 5'-phosphate + H2O => 2 H+ + Diphosphate + L-Glutamate + GMP + AMP  (cytoplasm)
   Genes: G_WP_062841038__46__1 [WP_062841038.1]

24. GMP synthase, EC 6.3.5.2
   Ammonium + ATP + Xanthosine 5'-phosphate => 2 H+ + Diphosphate + GMP + AMP  (cytoplasm)
   Genes: G_WP_062841038__46__1 [WP_062841038.1]

25. Dihydroorotic acid (menaquinone-8)
   (S)-Dihydroorotate + Menaquinone 8 => Menaquinol 8 + Orotate  (cytoplasm)

26. CTP synthase (glutamine), EC 6.3.4.2
   ATP + UTP + L-Glutamine + H2O => 2 H+ + CTP + ADP + Phosphate + L-Glutamate  (cytoplasm)
   Genes: G_WP_063956599__46__1 [WP_063956599.1]

27. Phosphoribosylaminoimidazolesuccinocarboxamide synthase, EC 6.3.2.6
   L-Aspartate + 5-amino-1-(5-phospho-D-ribosyl)imidazole-4-carboxylate + ATP => H+ + ADP + Phosphate + (S)-2-[5-Amino-1-(5-phospho-D-ribosyl)imidazole-4-carboxamido]succinate  (cytoplasm)
   Genes: G_WP_063953208__46__1 [WP_063953208.1]

Subsystem: Purine and Pyrimidine Biosynthesis